AGORA 1.03 Bifidobacterium gallicum DSM 20093: Methionine and cysteine metabolism
Organism: Bifidobacterium gallicum DSM 20093
12 reactions and 9 genes.

- 5 Methyltetrahydropteroyltri L glutamate + S-Adenosyl-L-homocysteine + H+ <=> S-Adenosyl-L-methionine + Tetrahydropteroyltri L glutamate in the cytosol. Methyltransferase, encoded by 561180.4.peg.184.
- S-Adenosyl-L-homocysteine + H2O <=> Adenine + S-Ribosyl-L-homocysteine in the cytosol. S-adenosylhomocysteine nucleosidase reversible (EC 3.2.2.9), encoded by 561180.4.peg.1117.
- S-Ribosyl-L-homocysteine => 4,5-dihydroxy-2,3-pentanedione + L-homocysteine in the cytosol. S-ribosylhomocysteine cleavage enzyme (EC 4.4.1.21), encoded by 561180.4.peg.902.
- O-Acetyl-L-homoserine + Reduced thioredoxin + thiosulfate(2-) <=> acetate + H+ + L-homocysteine + Sulfite + Oxidized thioredoxin in the cytosol. O-Acetyl-L-homoserine acetate-lyase, encoded by 561180.4.peg.152 or 561180.4.peg.966.
- O-Acetyl-L-serine + Reduced thioredoxin + thiosulfate(2-) <=> acetate + L-cysteine + H+ + Sulfite + Oxidized thioredoxin in the cytosol. cysteine synthase (Thiosulfate), encoded by 561180.4.peg.1491.
- 5 Methyltetrahydropteroyltri L glutamate + L-homocysteine => L-methionine + Tetrahydropteroyltri L glutamate in the cytosol. 5 methyltetrahydropteroyltriglutamate homocysteine S methyltransferase, encoded by 561180.4.peg.184.
- ATP + H2O + L-methionine => S-Adenosyl-L-methionine + phosphate + Diphosphate in the cytosol. Methionine Adenosyltransferase (EC 2.5.1.6), encoded by 561180.4.peg.762.
- O-Acetyl-L-homoserine + Hydrogen sulfide => acetate + H+ + L-homocysteine in the cytosol. O-acetylhomoserine (thiol)-lyase (EC 2.5.1.49), encoded by 561180.4.peg.152 or 561180.4.peg.966.
- L-homoserine + Succinyl-CoA => CoA + O-Succinyl-L-homoserine in the cytosol. homoserine O-succinyltransferase (EC 2.3.1.46), encoded by 561180.4.peg.1450.
- Hydrogen sulfide + O-Succinyl-L-homoserine => H+ + L-homocysteine + Succinate in the cytosol. O-succinylhomoserine lyase (H2S), irreversible (EC 2.5.1.-, 2.5.1.48), encoded by 561180.4.peg.152 or 561180.4.peg.966.
- Acetyl-CoA + L-serine => O-Acetyl-L-serine + CoA in the cytosol. Serine acetyltransferase (EC 2.3.1.30), encoded by 561180.4.peg.1492.
- O-Acetyl-L-serine + Hydrogen sulfide => acetate + L-cysteine + H+ in the cytosol. cysteine synthase (EC 2.5.1.47, 2.5.1.65), encoded by 561180.4.peg.1491.